Universal-model-MNXref-all (YunliEricHsieh/IMIC): Reactions with no subsystem (part 193 of 226)
Organism: an organism or community that the file does not name
64337 reactions.

53817. MNXR192210_c
   2 H(+) + FADH2 + cholate <-> FAD + deoxycholate + H2O  (cytosol)

53818. MNXR188786_c
   diphosphate + deoxycholoyl-CoA + AMP <-> ATP + CoA + deoxycholate  (cytosol)

53819. MNXR191260_c
   Glycodeoxycholic Acid + H2O <-> H(+) + glycine + deoxycholate  (cytosol)

53820. MNXR186850_c
   Glycyl-glycyl-carrier-proteins + diphosphate + AMP <-> glycine + ATP + ACP  (cytosol)

53821. MNXR186931_c
   glycine + S-(methylmercury)-L-cysteine <-> S-(methylmercury)-L-cysteinylglycine + H2O  (cytosol)

53822. MNXR187886_c
   L-glutamate + S-(methylmercury)-L-cysteinylglycine <-> methylmercury-S-glutatione + H2O  (cytosol)

53823. MNXR185472_c
   methylmercury(1+) + glutathione <-> H(+) + methylmercury-S-glutatione  (cytosol)

53824. MNXR187143_c
   (E)-1-(L-cysteinylglycin-S-yl)-N-hydroxy-omega-(methylsulfanyl)hexan-1-imine + H2O <-> (E)-1-(L-cystein-S-yl)-N-hydroxy-omega-(methylsulfanyl)hexan-1-imine + glycine  (cytosol)

53825. MNXR187349_c
   glycyl-SfmB + diphosphate + AMP <-> glycine + ATP + ACP  (cytosol)

53826. MNXR187427_c
   (E)-1-(L-cysteinylglycin-S-yl)-N-hydroxy-omega-(methylsulfanyl)nonan-1-imine + H2O <-> (E)-1-(L-cystein-S-yl)-N-hydroxy-omega-(methylsulfanyl)nonan-1-imine + glycine  (cytosol)

53827. MNXR187676_c
   CO2 + glycine <-> H(+) + aminomalonate  (cytosol)

53828. MNXR187707_c
   acetyl phosphate + Ox-Thioredoxin + NH4(+) + H2O <-> glycine + Red-Thioredoxin + phosphate  (cytosol)

53829. MNXR187749_c
   (E)-1-(L-cysteinylglycin-S-yl)-N-hydroxy-omega-(methylsulfanyl)octan-1-imine + H2O <-> (E)-1-(L-cystein-S-yl)-N-hydroxy-omega-(methylsulfanyl)octan-1-imine + glycine  (cytosol)

53830. MNXR187888_c
   H(+) + CoA + commendamide <-> glycine + 3-hydroxyhexadecanoyl-CoA  (cytosol)

53831. MNXR188139_c
   acetyl-CoA + glycine <-> (2S)-2-amino-3-oxobutanoate + CoA  (cytosol)

53832. MNXR95851_c
   aminoacetone + CO2 <-> H(+) + (2S)-2-amino-3-oxobutanoate  (cytosol)

53833. MNXR188659_c
   phenylacetyl-CoA + glycine <-> H(+) + phenylacetylglycine + CoA  (cytosol)

53834. MNXR132893_c
   3-[(Phenylacetyl)glycyl]oxybenzoic acid + H2O <-> 2 H(+) + phenylacetylglycine + 3-hydroxybenzoate  (cytosol)

53835. MNXR109525_c
   4-hydroxyphthalic acid <-> H(+) + CO2 + 3-hydroxybenzoate  (cytosol)

53836. MNXR113005_c
   diphosphate + 3-hydroxybenzoyl-CoA + AMP <-> ATP + CoA + 3-hydroxybenzoate  (cytosol)

53837. MNXR123371_c
   3-hydroxybenzoyl-CoA + H2O <-> H(+) + CoA + 3-hydroxybenzoate  (cytosol)

53838. MNXR132892_c
   2-(2-Aminothiazol-4-yl)-2-(Z)-methoxyiminoacetylglycine + 3-hydroxybenzoate <-> 3-[2-(2-Aminothiazol-4-yl)-2-(Z)-methoxyiminoacetylglycyl]oxybenzoic acid + H2O  (cytosol)

53839. MNXR188784_c
   3-methylbutanoyl-CoA + glycine <-> N-isovalerylglycine + CoA  (cytosol)

53840. MNXR189131_c
   benzoyl-CoA + glycine <-> H(+) + N-benzoylglycine + CoA  (cytosol)

53841. MNXR141607_c
   N-benzoylglycine + His-Leu-NH2 <-> Hip-His-Leu-NH2 + H2O  (cytosol)

53842. MNXR189513_c
   H(+) + succinyl-CoA + glycine <-> 2-amino-3-oxoadipic acid + CoA  (cytosol)

53843. MNXR134309_c
   CO2 + 5-aminolevulinate <-> 2-amino-3-oxoadipic acid  (cytosol)

53844. MNXR190650_c
   H(+) + succinyl-CoA + glycine <-> CO2 + 5-aminolevulinate + CoA  (cytosol)

53845. MNXR119561_c
   diphosphate + 5-aminolevulinyl-CoA + AMP <-> ATP + 5-aminolevulinate + CoA  (cytosol)

53846. MNXR154506_c
   Porphobilinogen + H2O <-> 5-aminolevulinate  (cytosol)

53847. MNXR179385_c
   2 5-aminolevulinate <-> porphobilinogen  (cytosol)

53848. MNXR193194_c
   a holo-[hydroxymethylbilane synthase] + porphobilinogen <-> a holo [hydroxymethylbilane synthase] ES intermediate + NH4(+)  (cytosol)

53849. MNXR193195_c
   a holo [hydroxymethylbilane synthase] ES intermediate + porphobilinogen <-> a [hydroxymethylbilane synthase] ES2 intermediate + NH4(+)  (cytosol)

53850. MNXR179290_c
   3-cyano-L-alanine <-> L-aspartate + NH4(+)  (cytosol)

53851. MNXR154813_c
   L-Aspartyl-tRNA(Asn) + diphosphate + AMP <-> L-aspartate + ATP + tRNAAsn  (cytosol)

53852. MNXR165943_c
   tRNA(Asx) + L-aspartate + ATP <-> L-aspartyl-tRNA(Asx) + diphosphate + AMP  (cytosol)

53853. MNXR175234_c
   L-aspartate + ATP + a tRNAAsx <-> diphosphate + AMP + ASPARTYL-ASX-TRNAS  (cytosol)

53854. MNXR177882_c
   L-aspartate + ATP + tRNAAsn <-> diphosphate + AMP + L-aspartyl-tRNAAsn  (cytosol)

53855. MNXR180608_c
   L-aspartate <-> L-Aspartate_biomass  (cytosol)

53856. MNXR186891_c
   L-aspartate + carbamoyl phosphate <-> phosphate  (cytosol)

53857. MNXR187666_c
   L-aspartate + ATP + tRNAasp <-> diphosphate + AMP  (cytosol)

53858. MNXR192402_c
   diphosphate + L-asparagine + AMP + L-glutamate <-> L-aspartate + ATP + L-glutamine  (cytosol)

53859. MNXR192440_c
   L-asparagine + H2O <-> L-aspartate + NH4(+)  (cytosol)

53860. MNXR192556_c
   L-aspartate + 2-oxoglutarate <-> oxaloacetate + L-glutamate  (cytosol)

53861. MNXR190533_c
   acetyl-CoA + ADP + oxaloacetate + phosphate <-> citrate + ATP + CoA  (cytosol)

53862. MNXR187252_c
   citrate + ATP + N3-dec-2-enoyl-N3-hydroxy-1,3-diaminopropane <-> H(+) + diphosphate + AMP + N1-citryl-N3-dec-2-enoyl-N3-hydroxy-1,3-diaminopropane  (cytosol)

53863. MNXR184134_c
   H(+) + diphosphate + AMP + N5-2,4-diaminobutanoate-N1-citryl-N3-dec-2-enoyl-N3-hydroxy-1,3-diaminopropane <-> ATP + N1-citryl-N3-dec-2-enoyl-N3-hydroxy-1,3-diaminopropane + L-2,4-diaminobutanoate  (cytosol)

53864. MNXR184675_c
   H(+) + diphosphate + AMP + N5-2,4-diaminobutanoate-N1-citryl-N3-decanoyl-N3-hydroxy-1,3-diaminopropane <-> ATP + N1-citryl-N3-decanoyl-N3-hydroxy-1,3-diaminopropane + L-2,4-diaminobutanoate  (cytosol)

53865. MNXR187969_c
   citrate + ATP + N3-decanoyl-N3-hydroxy-1,3-diaminopropane <-> H(+) + diphosphate + AMP + N1-citryl-N3-decanoyl-N3-hydroxy-1,3-diaminopropane  (cytosol)

53866. MNXR97074_c
   2-oxoglutarate + L-2,4-diaminobutanoate <-> L-aspartate 4-semialdehyde + L-glutamate  (cytosol)

53867. MNXR96039_c
   H(+) + 4-phospho-L-aspartate + NADPH <-> L-aspartate 4-semialdehyde + NADP(+) + phosphate  (cytosol)

53868. MNXR182019_c
   H(+) + 2-hexaprenyl-6-methoxy-3-methyl-1,4-benzoquinone + NADPH <-> NADP(+) + 6-methoxy-3-methyl-2-all-trans-hexaprenyl-1,4-benzoquinol  (cytosol)

53869. MNXR182028_c
   H(+) + NADPH + 2-decaprenyl-6-methoxy-1,4-benzoquinone <-> NADP(+) + 2-methoxy-6-all-trans-decaprenyl-1,4-benzoquinol  (cytosol)

53870. MNXR182030_c
   H(+) + NADPH + 2-nonaprenyl-6-methoxy-1,4-benzoquinone <-> NADP(+) + 2-methoxy-6-all-trans-nonaprenyl-1,4-benzoquinol  (cytosol)

53871. MNXR182032_c
   6-methoxy-3-methyl-2-all-trans-nonaprenyl-1,4-benzoquinol + NADP(+) <-> H(+) + NADPH + 2-nonaprenyl-3-methyl-6-methoxy-1,4-benzoquinone  (cytosol)

53872. MNXR137177_c
   3-demethylubiquinone-9 <-> O2 + 2-nonaprenyl-3-methyl-6-methoxy-1,4-benzoquinone  (cytosol)

53873. MNXR182033_c
   6-methoxy-3-methyl-2-all-trans-nonaprenyl-1,4-benzoquinol + NAD(+) <-> H(+) + NADH + 2-nonaprenyl-3-methyl-6-methoxy-1,4-benzoquinone  (cytosol)

53874. MNXR182034_c
   6-geranylgeranyl-2-methylbenzene-1,4-diol + NADP(+) <-> delta-tocopherol + NADPH  (cytosol)

53875. MNXR104747_c
   2-methyl-6-phytyl-1,4-benzene-1,4-diol <-> delta-tocopherol  (cytosol)

53876. MNXR180108_c
   2-methyl-6-phytyl-1,4-benzoquinone <-> delta-tocopherol  (cytosol)

53877. MNXR182035_c
   NADH + delta-tocopherol <-> 6-geranylgeranyl-2-methylbenzene-1,4-diol + NAD(+)  (cytosol)

53878. MNXR113947_c
   6-geranylgeranyl-2-methylbenzene-1,4-diol <-> delta-tocotrienol  (cytosol)

53879. MNXR182018_c
   H(+) + NADH + ubiquinone-9 <-> ubiquinol-9 + NAD(+)  (cytosol)

53880. MNXR182020_c
   H(+) + NADH + 2-hexaprenyl-6-methoxy-3-methyl-1,4-benzoquinone <-> 6-methoxy-3-methyl-2-all-trans-hexaprenyl-1,4-benzoquinol + NAD(+)  (cytosol)

53881. MNXR182029_c
   H(+) + NADH + 2-decaprenyl-6-methoxy-1,4-benzoquinone <-> NAD(+) + 2-methoxy-6-all-trans-decaprenyl-1,4-benzoquinol  (cytosol)

53882. MNXR182031_c
   H(+) + NADH + 2-nonaprenyl-6-methoxy-1,4-benzoquinone <-> NAD(+) + 2-methoxy-6-all-trans-nonaprenyl-1,4-benzoquinol  (cytosol)

53883. MNXR182037_c
   H(+) + NADH + 2-demethylmenaquinone-6 <-> NAD(+) + 2-demethylmenaquinol-6  (cytosol)

53884. MNXR182036_c
   H(+) + 2-demethylmenaquinone-6 + NADPH <-> NADP(+) + 2-demethylmenaquinol-6  (cytosol)

53885. MNXR182051_c
   menaquinol-7 + NADP(+) <-> H(+) + menaquinone-7 + NADPH  (cytosol)

53886. MNXR99879_c
   menaquinol-7 + dihydroxyacetone phosphate <-> menaquinone-7 + sn-glycerol 3-phosphate  (cytosol)

53887. MNXR182426_c
   sn-glycerol 3-phosphate + plastoquinone-9 <-> plastoquinol A + dihydroxyacetone phosphate  (cytosol)

53888. MNXR178620_c
   a reduced unknown two electron carrier + plastoquinone-9 <-> plastoquinol A + Acceptor  (cytosol)

53889. MNXR182411_c
   plastoquinol A + 2 an oxidized plastocyanin <-> plastoquinone-9 + 2 a reduced plastocyanin  (cytosol)

53890. MNXR182065_c
   H(+) + NADH + plastoquinone-9 <-> plastoquinol-9 + NAD(+)  (cytosol)

53891. MNXR182039_c
   H(+) + NADH + 2-demethylmenaquinone-7 <-> NAD(+) + 2-demethylmenaquinol-7  (cytosol)

53892. MNXR182041_c
   H(+) + NADH + 2-demethylmenaquinone-9 <-> NAD(+) + 2-demethylmenaquinol-9  (cytosol)

53893. MNXR182043_c
   H(+) + NADH + 2-demethylmenaquinone-10 <-> NAD(+) + 2-demethylmenaquinol-10  (cytosol)

53894. MNXR182045_c
   H(+) + NADH + 2-demethylmenaquinone-11 <-> NAD(+) + 2-demethylmenaquinol-11  (cytosol)

53895. MNXR182047_c
   H(+) + NADH + 2-demethylmenaquinone-12 <-> NAD(+) + 2-demethylmenaquinol-12  (cytosol)

53896. MNXR182049_c
   H(+) + NADH + 2-demethylmenaquinone-13 <-> NAD(+) + 2-demethylmenaquinol-13  (cytosol)

53897. MNXR182050_c
   H(+) + NADH + menaquinone-6 <-> menaquinol-6 + NAD(+)  (cytosol)

53898. MNXR153491_c
   FADH2 + menaquinone-6 <-> H(+) + FAD + menaquinol-6  (cytosol)

53899. MNXR182068_c
   H(+) + NADH + 6-decylubiquinone <-> 6-decylubiquinol + NAD(+)  (cytosol)

53900. MNXR182067_c
   H(+) + 6-decylubiquinone + NADPH <-> 6-decylubiquinol + NADP(+)  (cytosol)

53901. MNXR182071_c
   6-decylubiquinol + NADP(+) <-> ubiquinone-2 + NADPH  (cytosol)

53902. MNXR182072_c
   NADH + ubiquinone-2 <-> 6-decylubiquinol + NAD(+)  (cytosol)

53903. MNXR183875_c
   6-decylubiquinol + H2O2 <-> 6-decylubiquinone + 2 H2O  (cytosol)

53904. MNXR182069_c
   ubiquinol-2 + NADP(+) <-> 6-decylubiquinone + NADPH  (cytosol)

53905. MNXR182070_c
   NADH + 6-decylubiquinone <-> ubiquinol-2 + NAD(+)  (cytosol)

53906. MNXR182074_c
   NADH + menaquinone-1 <-> geranylhydroquinone + NAD(+)  (cytosol)

53907. MNXR112497_c
   Dihydroshikonofuran <-> geranylhydroquinone  (cytosol)

53908. MNXR182073_c
   geranylhydroquinone + NADP(+) <-> menaquinone-1 + NADPH  (cytosol)

53909. MNXR182076_c
   NADH + chlorobiumquinone <-> NAD(+) + 2-methoxy-6-all-trans-octaprenyl-1,4-benzoquinol  (cytosol)

53910. MNXR182078_c
   H(+) + NADH + ubiquinone-7 <-> ubiquinol-7 + NAD(+)  (cytosol)

53911. MNXR182081_c
   H(+) + NADH + ubiquinone-1 <-> NAD(+) + 2,3-Dimethoxy-5-methyl-6-(3-methyl-2-buten-1-yl)-1,4-benzenediol  (cytosol)

53912. MNXR182083_c
   NADH + delta-tocopherol <-> 2-methyl-6-phytyl-1,4-benzene-1,4-diol + NAD(+)  (cytosol)

53913. MNXR182082_c
   2-methyl-6-phytyl-1,4-benzene-1,4-diol + NADP(+) <-> delta-tocopherol + NADPH  (cytosol)

53914. MNXR182592_c
   pyruvate + 2-methyl-6-phytyl-1,4-benzene-1,4-diol <-> delta-tocopherol + (S)-lactate  (cytosol)

53915. MNXR182590_c
   ubiquinone-9 + (S)-lactate <-> ubiquinol-9 + pyruvate  (cytosol)

53916. MNXR182591_c
   ubiquinol-10 + pyruvate <-> (S)-lactate + ubiquinone-10  (cytosol)

53917. MNXR182593_c
   pyruvate + 2,3-dimethyl-6-phytylbenzene-1,4-diol <-> (S)-lactate + gamma-tocopherol  (cytosol)

53918. MNXR182594_c
   ubiquinol-2 + pyruvate <-> ubiquinone-6 + (S)-lactate  (cytosol)

53919. MNXR190428_c
   H(+) + GDP + (2S)-2-phospholactate <-> GTP + (S)-lactate  (cytosol)

53920. MNXR194657_c
   N-[(S)-lactoyl]-L-phenylalanine + H2O <-> (S)-lactate + L-phenylalanine  (cytosol)

53921. MNXR179309_c
   CO2 + L-phenylalanine <-> L-arogenate  (cytosol)

53922. MNXR95958_c
   CO2 + L-phenylalanine + H2O <-> H(+) + L-arogenate  (cytosol)

53923. MNXR180622_c
   L-Phenylalanine_biomass <-> L-phenylalanine  (cytosol)

53924. MNXR187663_c
   diphosphate + AMP <-> ATP + L-phenylalanine + a tRNAPhe  (cytosol)

53925. MNXR187872_c
   L-alanine <-> pyruvate + L-phenylalanine  (cytosol)

53926. MNXR182599_c
   L-glutamate 5-semialdehyde + L-alanine <-> pyruvate + L-ornithine  (cytosol)

53927. MNXR183684_c
   GDP <-> GTP + pyruvate  (cytosol)

53928. MNXR184078_c
   pyruvate + ATP + H2O <-> AMP + phosphate  (cytosol)

53929. MNXR184408_c
   CO2 + n-Acetyl-n-2-keto-compounds <-> pyruvate + Unsaturated-carbonyl-compounds  (cytosol)

53930. MNXR184459_c
   diphosphate + AMP <-> pyruvate + ATP + phosphate  (cytosol)

53931. MNXR185152_c
   L-alanine + octanal <-> H(+) + pyruvate + octan-1-amine  (cytosol)

53932. MNXR186110_c
   L-alanine <-> L-histidine + pyruvate  (cytosol)

53933. MNXR180621_c
   L-histidine <-> L-Histidine_biomass  (cytosol)

53934. MNXR183568_c
   L-histidine + ATP + a tRNAHis <-> diphosphate + AMP  (cytosol)

53935. MNXR191119_c
   L-histidine <-> urocanate + NH4(+)  (cytosol)

53936. MNXR192047_c
   H(+) + urocanate + H2O <-> 3-(4-oxo-4,5-dihydro-1H-imidazol-5-yl)propanoic acid  (cytosol)

53937. MNXR192048_c
   H(+) + trans-urocanate + H2O <-> 3-(4-oxo-4,5-dihydro-1H-imidazol-5-yl)propanoic acid  (cytosol)

53938. MNXR179294_c
   inosine + NH4(+) <-> adenosine  (cytosol)

53939. MNXR179460_c
   adenosine + FADH2 + 3-methyl-2-butenal <-> FAD + indole-3-pyruvate  (cytosol)

53940. MNXR179455_c
   9-ribosyl-trans-zeatin <-> indole-3-pyruvate  (cytosol)

53941. MNXR194545_c
   kynurenate + L-tryptophan + H2O <-> indole-3-pyruvate + L-kynurenine  (cytosol)

53942. MNXR194546_c
   indole-3-pyruvate + L-kynurenine <-> 4-(2-aminophenyl)-2,4-dioxobutanoate + L-tryptophan  (cytosol)

53943. MNXR194523_c
   L-alanine + 4-(2-aminophenyl)-2,4-dioxobutanoate <-> pyruvate + L-kynurenine  (cytosol)

53944. MNXR186307_c
   L-alanine <-> pyruvate + L-tyrosine  (cytosol)

53945. MNXR186720_c
   L-alanine <-> pyruvate + L-tryptophan  (cytosol)

53946. MNXR187107_c
   H(+) + pyruvate + (E)-caffeate <-> ground state fungal oxyluciferin + H2O  (cytosol)

53947. MNXR183729_c
   hn + ground state fungal oxyluciferin <-> excited state fungal oxyluciferin  (cytosol)

53948. MNXR185112_c
   CO2 + excited state fungal oxyluciferin <-> 4-[(E)-2-(3,4-dihydroxyphenyl)ethenyl]-1,7-dihydroxy-2,3,5-trioxabicyclo[2.2.2]oct-7-en-6-one  (cytosol)

53949. MNXR183824_c
   O2 + 3-hydroxyhispidin <-> 4-[(E)-2-(3,4-dihydroxyphenyl)ethenyl]-1,7-dihydroxy-2,3,5-trioxabicyclo[2.2.2]oct-7-en-6-one  (cytosol)

53950. MNXR187309_c
   pyruvate + ATP <-> ADP  (cytosol)

53951. MNXR187339_c
   2 NADH + pyruvate + 2 Oxidized-ferredoxins <-> 2 Reduced-ferredoxins + lactate + 2 NAD(+)  (cytosol)

53952. MNXR187244_c
   omega-hydroxy-beta-dihydromenaquinone-9 + 2 Oxidized-ferredoxins + H2O <-> beta-dihydromenaquinone-9 + 2 Reduced-ferredoxins + O2  (cytosol)

53953. MNXR187379_c
   4 Oxidized-ferredoxins + bromide + 3-bromo-5-(2,4-dibromo-6-hydroxyphenoxy)benzene-1,2-diol + 2 H2O <-> 4 Reduced-ferredoxins + O2 + 2 3,5-dibromobenzene-1,2-diol  (cytosol)

53954. MNXR187482_c
   Phoenicoxanthin + 2 Oxidized-ferredoxins + H2O <-> canthaxanthin + 2 Reduced-ferredoxins + O2  (cytosol)

53955. MNXR183196_c
   H(+) + NADH + canthaxanthin + O2 <-> Phoenicoxanthin + NAD(+) + H2O  (cytosol)

53956. MNXR184787_c
   Phoenicoxanthin + H2O <-> 3,4',4'-trihydroxyechinenone  (cytosol)

53957. MNXR186601_c
   a reduced unknown two electron carrier + O2 + 3,4'-dihydroxyechinenone <-> 3,4',4'-trihydroxyechinenone + Acceptor + H2O  (cytosol)

53958. MNXR182531_c
   a reduced unknown two electron carrier + beta-cryptoxanthin + O2 <-> all-trans-zeaxanthin + Acceptor + H2O  (cytosol)

53959. MNXR182234_c
   2 H(+) + 2 NADH + all-trans-zeaxanthin + 2 O2 <-> all-trans-violaxanthin + 2 NAD(+) + 2 H2O  (cytosol)

53960. MNXR186453_c
   2 L-ascorbate + all-trans-violaxanthin <-> all-trans-zeaxanthin + 2 H2O  (cytosol)

53961. MNXR187924_c
   4 Oxidized-ferredoxins + all-trans-zeaxanthin + 2 H2O <-> 4 Reduced-ferredoxins + 2 O2 + all-trans-beta-carotene  (cytosol)

53962. MNXR187490_c
   (25S)-3-oxocholest-4-en-26-ol + 2 Oxidized-ferredoxins + H2O <-> 2 Reduced-ferredoxins + O2 + cholest-4-en-3-one  (cytosol)

53963. MNXR187517_c
   2 Oxidized-ferredoxins + 1-18:3-2-16:2-monogalactosyldiacylglycerol + 2 H2O <-> (2S)-1-O-(7Z,10Z)-hexadecadienoyl-2-O-linoleoyl-3-O-beta-D-galactopyranosyl-sn-glycerol + 2 Reduced-ferredoxins + O2  (cytosol)

53964. MNXR177162_c
   (2S)-1-O-(7Z,10Z)-hexadecadienoyl-2-O-linoleoyl-3-O-beta-D-galactopyranosyl-sn-glycerol <-> 1-18:3-2-16:2-monogalactosyldiacylglycerol  (cytosol)

53965. MNXR177171_c
   1-18:3-2-16:1-monogalactosyldiacylglycerol <-> 1-18:3-2-16:2-monogalactosyldiacylglycerol  (cytosol)

53966. MNXR177172_c
   1-(9Z,12Z,15Z)-octadecatrienoyl-2-(7Z,10Z,13Z)-hexadecatrienoyl-3-O-(beta-D-galactosyl)-sn-glycerol <-> 1-18:3-2-16:2-monogalactosyldiacylglycerol  (cytosol)

53967. MNXR177168_c
   1-18:2-2-16:1-monogalactosyldiacylglycerol <-> (2S)-1-O-(7Z,10Z)-hexadecadienoyl-2-O-linoleoyl-3-O-beta-D-galactopyranosyl-sn-glycerol  (cytosol)

53968. MNXR177169_c
   (2S)-1-O-(7Z,10Z)-hexadecadienoyl-2-O-linoleoyl-3-O-beta-D-galactopyranosyl-sn-glycerol <-> 1-(9Z,12Z-octadecadienoyl)-2-(7Z,10Z,13Z-hexadecatrienoyl)-3-beta-D-galactosyl-sn-glycerol  (cytosol)

53969. MNXR177164_c
   1-(9Z,12Z,15Z)-octadecatrienoyl-2-(7Z,10Z,13Z)-hexadecatrienoyl-3-O-(beta-D-galactosyl)-sn-glycerol <-> 1-(9Z,12Z-octadecadienoyl)-2-(7Z,10Z,13Z-hexadecatrienoyl)-3-beta-D-galactosyl-sn-glycerol  (cytosol)

53970. MNXR187540_c
   2 Oxidized-ferredoxins + 1-18:3-2-18:2-digalactosyldiacylglycerol + 2 H2O <-> 2 Reduced-ferredoxins + O2 + 1-18:2-2-18:2-digalactosyldiacylglycerol  (cytosol)

53971. MNXR187641_c
   2 Oxidized-ferredoxins + 1-alpha-linolenoyl-2-(3E)-hexadecenoyl-phosphatidylglycerol + 2 H2O <-> 2 Reduced-ferredoxins + O2 + 1-linoleoyl-2-(3E)-hexadecenoyl-phosphatidylglycerol  (cytosol)

53972. MNXR187643_c
   coenzyme M-coenzyme B heterodisulfide + 2 formate + 2 Oxidized-ferredoxins <-> 2 CO2 + coenzyme M + 2 Reduced-ferredoxins + coenzyme B  (cytosol)

53973. MNXR187115_c
   a [methyl-Co(III) methylamine-specific corrinoid protein] + coenzyme M <-> a [Co(I) methylamine-specific corrinoid protein]  (cytosol)

53974. MNXR187822_c
   coenzyme M + methanol <-> H2O  (cytosol)

53975. MNXR187659_c
   2 Oxidized-ferredoxins + 1-18:3-2-18:3-digalactosyldiacylglycerol + 2 H2O <-> 2 Reduced-ferredoxins + O2 + 1-18:2-2-18:3-digalactosyldiacylglycerol  (cytosol)

53976. MNXR187683_c
   pentalenolactone F + 2 Reduced-ferredoxins + O2 <-> 2 Oxidized-ferredoxins + PA 132 + 2 H2O  (cytosol)

53977. MNXR187793_c
   a 1-linoleoyl 2-acyl-sn-glycerol 3-phosphate + 2 Oxidized-ferredoxins + 2 H2O <-> a 1-(9Z-octadecenoyl)-2-acyl-sn-glycero-3-phosphate + 2 Reduced-ferredoxins + O2  (cytosol)

53978. MNXR187840_c
   pentalenene + 4 Reduced-ferredoxins + 2 O2 <-> 4 Oxidized-ferredoxins + Pentalen-13-al + 3 H2O  (cytosol)

53979. MNXR187842_c
   2-oxospirilloxanthin + 4 Oxidized-ferredoxins + 3 H2O <-> spirilloxanthin + 4 Reduced-ferredoxins + 2 O2  (cytosol)

53980. MNXR187869_c
   (9Z,12Z,15Z)-octadecatrienoyl-containing glycerolipid + 2 Oxidized-ferredoxins + 2 H2O <-> 2 Reduced-ferredoxins + O2 + Linoleoyl-[glycerolipid]  (cytosol)

53981. MNXR187927_c
   5,6-trans-vitamin D3 + 2 Reduced-ferredoxins + O2 <-> 2 Oxidized-ferredoxins + calcidiol + H2O  (cytosol)

53982. MNXR187933_c
   2 Oxidized-ferredoxins + a 1-[(6Z,9Z,12Z,15Z)-octadectetraenoyl]-2-acyl-glycerolipid + 2 H2O <-> 2 Reduced-ferredoxins + a 1-[(6Z,9Z,12Z)-octadectrienoyl]-2-acyl-glycerolipid + O2  (cytosol)

53983. MNXR187958_c
   1-16:0-2-18:2-digalactosyldiacylglycerol + 2 Reduced-ferredoxins + O2 <-> 1-16:0-2-18:3-digalactosyldiacylglycerol + 2 Oxidized-ferredoxins + 2 H2O  (cytosol)

53984. MNXR187982_c
   2 Oxidized-ferredoxins + all-trans-zeaxanthin + H2O <-> 2 Reduced-ferredoxins + beta-cryptoxanthin + O2  (cytosol)

53985. MNXR188026_c
   N-(2-ethyl-6-methylphenyl)-2-chloroacetamide + ethyl formate + 2 Oxidized-ferredoxins + H2O <-> acetochlor + 2 Reduced-ferredoxins + O2  (cytosol)

53986. MNXR188033_c
   20-oxo-5-O-beta-D-mycaminosyltylonolide + 2 Oxidized-ferredoxins + 2 H2O <-> 20-hydroxy-5-O-mycaminosyltylactone + 2 Reduced-ferredoxins + O2  (cytosol)

53987. MNXR188065_c
   6-deoxyerythronolide B + 2 Reduced-ferredoxins + O2 <-> 2 Oxidized-ferredoxins + erythronolide B + H2O  (cytosol)

53988. MNXR182943_c
   H(+) + 5,6-trans-vitamin D3 + O2 + NADPH <-> NADP(+) + calcidiol + H2O  (cytosol)

53989. MNXR182075_c
   chlorobiumquinone + NADPH <-> NADP(+) + 2-methoxy-6-all-trans-octaprenyl-1,4-benzoquinol  (cytosol)

53990. MNXR182077_c
   ubiquinol-7 + NADP(+) <-> H(+) + ubiquinone-7 + NADPH  (cytosol)

53991. MNXR182079_c
   H(+) + ubiquinone-9 + NADPH <-> ubiquinol-9 + NADP(+)  (cytosol)

53992. MNXR182080_c
   H(+) + ubiquinone-1 + NADPH <-> NADP(+) + 2,3-Dimethoxy-5-methyl-6-(3-methyl-2-buten-1-yl)-1,4-benzenediol  (cytosol)

53993. MNXR182086_c
   ubiquinol-2 + NADP(+) <-> ubiquinone-6 + NADPH  (cytosol)

53994. MNXR182137_c
   H(+) + trans,octa-cis-decaprenylphospho-beta-D-erythro-pentofuranosid-2-ulose + NADPH <-> NADP(+) + trans,octa-cis-decaprenylphospho-beta-D-arabinofuranose  (cytosol)

53995. MNXR182164_c
   H(+) + gibberellin A9 + O2 + NADPH <-> NADP(+) + 16alpha, 17-epoxy GA9 + H2O  (cytosol)

53996. MNXR182185_c
   8-methyltetraphene-1,5,6,11,12-pentol + NADP(+) + 2 H2O <-> H(+) + prejadomycin + O2 + NADPH  (cytosol)

53997. MNXR182186_c
   8-methyltetraphene-1,5,6,11,12-pentol + NAD(+) + 2 H2O <-> H(+) + NADH + prejadomycin + O2  (cytosol)

53998. MNXR182223_c
   H(+) + 5-dehydro-4-deoxy-D-glucuronate + NADPH <-> 2-dehydro-3-deoxy-D-gluconate + NADP(+)  (cytosol)

53999. MNXR182224_c
   H(+) + NADH + 5-dehydro-4-deoxy-D-glucuronate <-> 2-dehydro-3-deoxy-D-gluconate + NAD(+)  (cytosol)

54000. MNXR182087_c
   NADH + ubiquinone-6 <-> ubiquinol-2 + NAD(+)  (cytosol)

54001. MNXR182120_c
   2 H(+) + 2 NADH + 4-nitrobenzoate <-> 4-hydroxylaminobenzoate + 2 NAD(+) + H2O  (cytosol)

54002. MNXR182161_c
   NADH + Gibberellin A4 + O2 <-> 16alpha, 17-epoxy GA4 + NAD(+) + H2O  (cytosol)

54003. MNXR176014_c
   16, 17-dihydro-16alpha, 17-dihydroxy GA4 <-> 16alpha, 17-epoxy GA4 + H2O  (cytosol)

54004. MNXR182163_c
   H(+) + NADH + gibberellin A12 + O2 <-> 16alpha, 17-epoxy GA12 + NAD(+) + H2O  (cytosol)

54005. MNXR176015_c
   16, 17-dihydro-16alpha, 17-dihydroxy GA12 <-> 16alpha, 17-epoxy GA12 + H2O  (cytosol)

54006. MNXR182165_c
   H(+) + NADH + gibberellin A9 + O2 <-> 16alpha, 17-epoxy GA9 + NAD(+) + H2O  (cytosol)

54007. MNXR176016_c
   16, 17-dihydro-16alpha, 17-dihydroxy GA9 <-> 16alpha, 17-epoxy GA9 + H2O  (cytosol)

54008. MNXR182179_c
   H(+) + NADH + L-glyceraldehyde <-> NAD(+) + glycerol  (cytosol)

54009. MNXR179905_c
   (9Z,12Z)-octadecadienoate + glycerol <-> Glyceroltrilinolate + 3 H2O  (cytosol)

54010. MNXR179906_c
   (9Z,12Z,15Z)-octadecatrienoate + glycerol <-> Glyceroltrilinoleate + 3 H2O  (cytosol)

54011. MNXR179910_c
   octadecanoate + glycerol <-> Glyceroltristearate + 3 H2O  (cytosol)

54012. MNXR184112_c
   L-1-PHOSPHATIDYL-ETHANOLAMINE + glycerol <-> ethanolamine  (cytosol)

54013. MNXR186722_c
   L-1-PHOSPHATIDYL-ETHANOLAMINE + L-1-PHOSPHATIDYL-GLYCEROL <-> ethanolamine + CARDIOLIPIN  (cytosol)

54014. MNXR188030_c
   CMP + L-1-PHOSPHATIDYL-ETHANOLAMINE <-> ethanolamine + CDPDIACYLGLYCEROL  (cytosol)

54015. MNXR191176_c
   Phosphatidylserine + ethanolamine <-> phosphatidylethanolamine + L-serine  (cytosol)

54016. MNXR183005_c
   phosphatidylethanolamine + (GlcN)1(Ino(acyl)-P)1(Man)4(EtN)1(P)1 <-> (GlcN)1(Ino(acyl)-P)1(Man)4(EtN)2(P)2 + 1,2-Diacyl-sn-glycerol  (cytosol)

54017. MNXR183006_c
   phosphatidylethanolamine + (GlcN)1(Ino(acyl)-P)1(Man)4(EtN)2(P)2 <-> (GlcN)1(Ino(acyl)-P)1(Man)4(EtN)3(P)3 + 1,2-Diacyl-sn-glycerol  (cytosol)

54018. MNXR183237_c
   phosphatidylethanolamine + (GlcN)1(Ino(acyl)-P)1(Man)3(EtN)1(P)1 <-> (GlcN)1(Ino(acyl)-P)1(Man)3(EtN)2(P)2 + 1,2-Diacyl-sn-glycerol  (cytosol)

54019. MNXR183861_c
   SULFOQUINOVOSYLDIACYLGLYCEROL + H2O <-> 1,2-Diacyl-sn-glycerol + 6-sulfo-alpha-D-quinovose  (cytosol)

54020. MNXR184130_c
   ACYL-COA + CPD-409 <-> CoA + 1,2-Diacyl-sn-glycerol  (cytosol)

54021. MNXR186244_c
   CPD-409 + Fatty-Acids <-> 1,2-Diacyl-sn-glycerol + H2O  (cytosol)

54022. MNXR171274_c
   6-sulfo-beta-D-quinovose <-> 6-sulfo-alpha-D-quinovose  (cytosol)

54023. MNXR191177_c
   ps_BS + ethanolamine <-> phosphatidylethanolamine + L-serine  (cytosol)

54024. MNXR191234_c
   Phosphatidate + ethanolamine <-> phosphatidylethanolamine + H2O  (cytosol)

54025. MNXR191235_c
   1,2-diacyl-sn-glycerol 3-phosphate + ethanolamine <-> phosphatidylethanolamine + H2O  (cytosol)

54026. MNXR192019_c
   Phosphatidylserine (homo sapiens) <-> phosphatidylethanolamine + CO2  (cytosol)

54027. MNXR192020_c
   Phosphatidylserine <-> phosphatidylethanolamine + CO2  (cytosol)

54028. MNXR192021_c
   ps_BS <-> phosphatidylethanolamine + CO2  (cytosol)

54029. MNXR188842_c
   H(+) + hexadecanoyl-CoA + L-serine <-> CO2 + 3-oxosphinganine + CoA  (cytosol)

54030. MNXR192351_c
   FADH2 + 3-dehydrosphingosine <-> FAD + 3-oxosphinganine  (cytosol)

54031. MNXR94866_c
   H(+) + 3-oxosphinganine + NADPH <-> NADP(+) + sphinganine  (cytosol)

54032. MNXR182225_c
   2 NADP(+) + 3,3'-bipyridine-2,2',5,5',6,6'-hexol <-> 2 NADPH + (E)-2,2',5,5'-tetrahydroxy-6H,6'H-(3,3'-bipyridinylidene)-6,6'-dione  (cytosol)

54033. MNXR144611_c
   2,3,6-trihydroxypyridine + O2 <-> (E)-2,2',5,5'-tetrahydroxy-6H,6'H-(3,3'-bipyridinylidene)-6,6'-dione  (cytosol)

54034. MNXR176584_c
   2 2,3,6-trihydroxypyridine <-> (E)-2,2',5,5'-tetrahydroxy-6H,6'H-(3,3'-bipyridinylidene)-6,6'-dione  (cytosol)

54035. MNXR182226_c
   2 NADH + (E)-2,2',5,5'-tetrahydroxy-6H,6'H-(3,3'-bipyridinylidene)-6,6'-dione <-> 2 NAD(+) + 3,3'-bipyridine-2,2',5,5',6,6'-hexol  (cytosol)

54036. MNXR182212_c
   H(+) + NADH + dTDP-2,6-dideoxy-D-glycero-hex-2-enos-4-ulose <-> dTDP-4-dehydro-2,6-dideoxy-alpha-D-glucose + NAD(+)  (cytosol)

54037. MNXR182220_c
   3 H(+) + NADH + dTDP-2,6-dideoxy-D-glycero-hex-2-enos-4-ulose <-> dTDP-4-oxo-2,6-dideoxy-D-allose + NAD(+)  (cytosol)

54038. MNXR182229_c
   H(+) + NADH + CDP-D-xylulose <-> NAD(+) + CDP-D-arabinitol  (cytosol)

54039. MNXR182232_c
   2 H(+) + 3 NADH + 4,4-dimethyl-5alpha-cholest-7-en-3beta-ol + 3 O2 <-> 4alpha-carboxy-4beta-methyl-5alpha-cholest-7-ene-3beta-ol + 3 NAD(+) + 4 H2O  (cytosol)

54040. MNXR187752_c
   3beta-hydroxy-4beta-methyl-5alpha-cholest-7-ene-4alpha-carbaldehyde + 2 FERROCYTOCHROME-B5 + O2 <-> 2 FERRICYTOCHROME-B5 + 4alpha-carboxy-4beta-methyl-5alpha-cholest-7-ene-3beta-ol + H2O  (cytosol)

54041. MNXR187713_c
   [(1->4)-beta-D-glucosyl]n-1-(1->4)-D-glucono-1,5-lactone + a cellodextrin + FERRICYTOCHROME-B5 + H2O <-> CELLULOSE + Cytochromes-B-Reduced + O2  (cytosol)

54042. MNXR184260_c
   2 a cellodextrin <-> CELLULOSE + H2O  (cytosol)

54043. MNXR187867_c
   an (8Z,11Z,14Z,17Z)-eicosatetraenoyl-containing glycerolipid + 2 FERRICYTOCHROME-B5 + 2 H2O <-> an (11Z,14Z,17Z)-icosatrienoyl-containing glycerolipid + 2 FERROCYTOCHROME-B5 + O2  (cytosol)

54044. MNXR187919_c
   2 FERRICYTOCHROME-B5 + porifersta-5,7-dienol + 2 H2O <-> 2 FERROCYTOCHROME-B5 + O2 + poriferast-7-en-3beta-ol  (cytosol)

54045. MNXR187936_c
   an (11E)-Delta(11)-fatty acyl-CoA + 2 FERRICYTOCHROME-B5 + 2 H2O <-> ACYL-COA + 2 FERROCYTOCHROME-B5 + O2  (cytosol)

54046. MNXR178194_c
   ACYL-COA + PD01520 <-> MONOMER-51  (cytosol)

54047. MNXR183740_c
   ACYL-COA + NADP(+) <-> Cis-2-enoyl-CoAs + NADPH  (cytosol)

54048. MNXR183865_c
   2 ACYL-COA + H2O <-> 2 CoA + CPD-19853  (cytosol)

54049. MNXR187170_c
   NADP(+) + 2-Alkyl-3-hydroxy-fatty-acids <-> NADPH + CPD-19853  (cytosol)

54050. MNXR184243_c
   L-PHOSPHATIDATE + CoA <-> ACYL-COA + ACYL-SN-GLYCEROL-3P  (cytosol)

54051. MNXR185041_c
   ACYL-COA + a 1-alkyl-sn-glycerol 3-phosphate <-> CoA + 1-Alkyl-2-acyl-glycerol-3-phosphate  (cytosol)

54052. MNXR184256_c
   1-Alkyl-2-acyl-glycerol-3-phosphate + H2O <-> 1-Alkyl-2-acyl-glycerol + phosphate  (cytosol)

54053. MNXR185677_c
   dimethylsulfoniopropanoyl-CoA + Carboxylates <-> S,S-dimethyl-beta-propiothetin + ACYL-COA  (cytosol)

54054. MNXR177575_c
   4-dimethylsulfonio-2-hydroxybutyrate + H2O <-> CO2 + S,S-dimethyl-beta-propiothetin  (cytosol)

54055. MNXR177577_c
   dimethylsulfoniopropanoyl-CoA + H2O <-> H(+) + S,S-dimethyl-beta-propiothetin + CoA  (cytosol)

54056. MNXR191770_c
   (2R)-4-(dimethylsulfaniumyl)-2-hydroxybutanoate + 2 Acceptor + H2O <-> CO2 + S,S-dimethyl-beta-propiothetin + 2 a reduced unknown two electron carrier  (cytosol)

54057. MNXR191771_c
   4-dimethylsulfonio-2-hydroxybutyrate + 2 Acceptor + H2O <-> CO2 + S,S-dimethyl-beta-propiothetin + 2 a reduced unknown two electron carrier  (cytosol)

54058. MNXR182545_c
   squalene + a reduced unknown two electron carrier + O2 <-> (S)-2,3-epoxysqualene + Acceptor + H2O  (cytosol)

54059. MNXR150226_c
   cucurbitacin E <-> (S)-2,3-epoxysqualene  (cytosol)

54060. MNXR150227_c
   cucurbitacin E <-> (S)-2,3-epoxysqualene  (cytosol)

54061. MNXR150598_c
   (S)-2,3-epoxysqualene <-> (17Z)-protosta-17(20),24-dien-3beta-ol  (cytosol)

54062. MNXR150599_c
   (S)-2,3-epoxysqualene <-> (17Z)-protosta-17(20),24-dien-3beta-ol  (cytosol)

54063. MNXR150604_c
   (S)-2,3-epoxysqualene <-> Thalianol  (cytosol)

54064. MNXR150605_c
   (S)-2,3-epoxysqualene <-> thalianol  (cytosol)

54065. MNXR150680_c
   baccharis oxide <-> (S)-2,3-epoxysqualene  (cytosol)

54066. MNXR150681_c
   baccharis oxide <-> (S)-2,3-epoxysqualene  (cytosol)

54067. MNXR164685_c
   achilleol A <-> (S)-2,3-epoxysqualene  (cytosol)

54068. MNXR178549_c
   CPD2GG-5266 <-> (S)-2,3-epoxysqualene  (cytosol)

54069. MNXR189446_c
   squalene + AH2 + O2 <-> A + (S)-2,3-epoxysqualene + H2O  (cytosol)

54070. MNXR189420_c
   AH2 + sulfoacetaldehyde + NH4(+) <-> taurine + A + H2O  (cytosol)

54071. MNXR189421_c
   AH2 + sulfoacetaldehyde + NH4(+) <-> taurine + A + H2O  (cytosol)

54072. MNXR194229_c
   (5Z,8Z,11Z,14Z)-eicosatetraenoate + taurine <-> N-(5Z,8Z,11Z,14Z)-eicosatetraenoyl-taurine + H2O  (cytosol)

54073. MNXR169447_c
   N-(15S)-hydroperoxy-(5Z,8Z,11Z,13E)-eicosatetraenoyl-taurine <-> N-(5Z,8Z,11Z,14Z)-eicosatetraenoyl-taurine + O2  (cytosol)

54074. MNXR169448_c
   N-(12S)-hydroperoxy-(5Z,8Z,10E,14Z)-eicosatetraenoyl-taurine <-> N-(5Z,8Z,11Z,14Z)-eicosatetraenoyl-taurine + O2  (cytosol)

54075. MNXR189427_c
   all-trans-retinol + AH2 <-> A + all-trans-13,14-dihydroretinol  (cytosol)

54076. MNXR189428_c
   3,3',5-triiodo-L-thyronine + A + iodide <-> AH2 + L-thyroxine  (cytosol)

54077. MNXR189432_c
   AH2 + tetrachloroethene <-> trichloroethene + A + chloride  (cytosol)

54078. MNXR112584_c
   trichloroethene <-> trichloroepoxyethane  (cytosol)

54079. MNXR189433_c
   AH2 + tetrachloroethene <-> trichloroethene + A + chloride  (cytosol)

54080. MNXR189429_c
   3,3',5-triiodo-L-thyronine + A + iodide <-> AH2 + L-thyroxine  (cytosol)

54081. MNXR189437_c
   AH2 + 2-dehydropantolactone <-> (R)-pantolactone + A  (cytosol)

54082. MNXR186466_c
   (R)-pantolactone + NADP(+) <-> NADPH  (cytosol)

54083. MNXR189438_c
   AH2 + cholesterol + O2 <-> A + 25-hydroxycholesterol + H2O  (cytosol)

54084. MNXR189439_c
   AH2 + cholesterol + O2 <-> A + 25-hydroxycholesterol + H2O  (cytosol)

54085. MNXR189441_c
   AH2 + 2-oxoglutarate <-> A + (S)-2-hydroxyglutarate  (cytosol)

54086. MNXR189442_c
   AH2 + glyoxylate <-> glycolate + A  (cytosol)

54087. MNXR189092_c
   Reduced acceptor + glyoxylate <-> glycolate + Acceptor  (cytosol)

54088. MNXR189093_c
   Reduced acceptor + glyoxylate <-> glycolate + Acceptor  (cytosol)

54089. MNXR189443_c
   AH2 + glyoxylate <-> glycolate + A  (cytosol)

54090. MNXR193627_c
   NAD(P)+ + glycolate + 1,4-benzoquinone + H2O <-> NAD(P)H + 4-Hydroxypheoxyacetate + O2  (cytosol)

54091. MNXR193626_c
   2-(5-hydroxy-2-methoxyphenyl)acetate + NAD(P)+ + H2O <-> NAD(P)H + 4-Hydroxyhydratropate + O2  (cytosol)

54092. MNXR193920_c
   2 monodehydro-L-ascorbate radical + NAD(P)H <-> NAD(P)+ + 2 L-ascorbate  (cytosol)

54093. MNXR193930_c
   NAD(P)+ + a quinol <-> NAD(P)H + a quinone  (cytosol)

54094. MNXR193936_c
   2-Undecylpyrrole + NAD(P)+ + H2O <-> NAD(P)H + 4-Keto-2-undecylpyrroline  (cytosol)

54095. MNXR193935_c
   a 3-oxotetradecanoyl-[RedL polyketide synthase] + glycine <-> a RedL polyketide synthase + CO2 + 4-Keto-2-undecylpyrroline + H2O  (cytosol)

54096. MNXR193945_c
   malonyl-CoA + a RedL polyketide synthase <-> a malonyl-[RedL polyketide synthase] + CoA  (cytosol)

54097. MNXR193934_c
   a malonyl-[RedL polyketide synthase] + a dodecanoyl-[RedQ acyl-carrier protein] <-> a 3-oxotetradecanoyl-[RedL polyketide synthase] + a holo-[RedQ acyl-carrier protein] + CO2  (cytosol)

54098. MNXR184355_c
   beta-nicotinamide D-riboside <-> a quinone + 1-(beta-D-ribofuranosyl)-1,4-dihydronicotinamide  (cytosol)

54099. MNXR187356_c
   2 thiosulfate + a quinone <-> tetrathionate  (cytosol)

54100. MNXR181024_c
   2 thiosulfate + ubiquinone-8 <-> tetrathionate + ubiquinol-8  (cytosol)

54101. MNXR181025_c
   ubiquinone-9 + 2 thiosulfate <-> ubiquinol-9 + tetrathionate  (cytosol)

54102. MNXR181026_c
   2 thiosulfate + ubiquinone-10 <-> ubiquinol-10 + tetrathionate  (cytosol)

54103. MNXR186760_c
   2 DsrE3A-L-cysteine-S-thiosulfonates + a reduced unknown two electron carrier <-> tetrathionate + 2 an [L-cysteine desulfurase] + Acceptor  (cytosol)

54104. MNXR186449_c
   diphosphate + an [L-cysteine desulfurase] + a 5-carboxymethylaminomethyl-2-thiouridine34 in tRNA + AMP + Acceptor <-> C15812 + ATP + a reduced unknown two electron carrier + a 5-carboxymethylaminomethyluridine34 in tRNA  (cytosol)

54105. MNXR186894_c
   adenylylcarboxyglycine residue + C15812 + a reduced unknown two electron carrier <-> thiocarboxyglycine residue + PROT-CYS + AMP + Acceptor  (cytosol)

54106. MNXR185510_c
   S-(1-hydroxy-2-oxopropyl)-L-cysteine residue + H2O <-> PROT-CYS + (R)-lactate  (cytosol)

54107. MNXR186194_c
   a [protein] 3-nitrosothio-L-alanine + glutathione <-> PROT-CYS  (cytosol)

54108. MNXR187234_c
   a DNA containing Sp methyl phosphotriester + PROT-CYS <-> S-methyl-L-cysteine residue + Dialkyl phosphate  (cytosol)

54109. MNXR135284_c
   Dialkyl phosphate + Aryl alcohol <-> Aryl dialkyl phosphate + H2O  (cytosol)

54110. MNXR148481_c
   phenol + phosphatediyl group <-> Aryl dialkyl phosphate + H2O  (cytosol)

54111. MNXR148483_c
   phenol + Dialkyl phosphate <-> Aryl dialkyl phosphate + H2O  (cytosol)

54112. MNXR187414_c
   PROT-CYS + O2 + PEPTIDE-TRYPTOPHAN <-> CTQ  (cytosol)

54113. MNXR187918_c
   diphosphate + a 2-thiouridine34 in tRNA + PROT-CYS + AMP + Acceptor <-> C15812 + a uridine34 in tRNA + ATP + a reduced unknown two electron carrier  (cytosol)

54114. MNXR187214_c
   a carboxy-adenylated + C15812 + a reduced unknown two electron carrier <-> a thiocarboxylated + an [L-cysteine desulfurase] + AMP + Acceptor  (cytosol)

54115. MNXR186452_c
   S-ubiquitinyl-HECT-E3-UCP-L-cysteine + Protein-L-lysine <-> an [L-cysteine desulfurase] + N6-monoubiquitinyl-[protein]-L-lysine  (cytosol)

54116. MNXR186502_c
   malonyl-CoA + S-anthraniloyl-L-cysteine residue <-> CO2 + (2-aminobenzoyl)acetyl-CoA + an [L-cysteine desulfurase]  (cytosol)

54117. MNXR186761_c
   (2R,3E)-phycocyanobilin + an [L-cysteine desulfurase] <-> Beta-C-phycocyanin-PCB82  (cytosol)

54118. MNXR187279_c
   (2R,3E)-phycocyanobilin + an [L-cysteine desulfurase] <-> Beta-Allophycocyanins-PCB84  (cytosol)

54119. MNXR187382_c
   (3E)-phycoerythrobilin + an [L-cysteine desulfurase] <-> beta-C-phycoerythrins-PEB84  (cytosol)

54120. MNXR187394_c
   S-ubiquitinyl-UAP-E1-L-cysteine + diphosphate + AMP <-> ATP + an [L-cysteine desulfurase] + N-Alkylglycine  (cytosol)

54121. MNXR187413_c
   an [L-cysteine desulfurase] + 1-(5-O-phospho-beta-D-ribofuranosyl)-5-(sulfanylcarbonyl)pyridinium-3-carbonyl adenylate <-> AMP + S-[1-(5-O-phospho-beta-D-ribofuranosyl)-5-(sulfanylcarbonyl)pyridinium-3-carbonyl]-L-cysteine residue  (cytosol)

54122. MNXR164169_c
   a [LarE]-L-cysteine + 1-(5-O-phospho-beta-D-ribofuranosyl)-5-(sulfanylcarbonyl)pyridinium-3-carbonyl adenylate <-> AMP + S-[1-(5-O-phospho-beta-D-ribofuranosyl)-5-(sulfanylcarbonyl)pyridinium-3-carbonyl]-L-cysteine residue  (cytosol)

54123. MNXR186519_c
   dehydroalanine residue + pyridinium-3,5-bisthiocarboxylate mononucleotide <-> S-[1-(5-O-phospho-beta-D-ribofuranosyl)-5-(sulfanylcarbonyl)pyridinium-3-carbonyl]-L-cysteine residue  (cytosol)

54124. MNXR187537_c
   S-SAMP-SAP-E1-L-cysteine + Protein-L-lysine <-> an [L-cysteine desulfurase] + N6-monoubiquitinyl-[protein]-L-lysine  (cytosol)

54125. MNXR187730_c
   diphosphate + dehydroalanine residue + AMP + pyridinium-3,5-bisthiocarboxylate mononucleotide <-> ATP + an [L-cysteine desulfurase] + pyridinium-3-carboxylate-5-thiocarboxylate mononucleotide  (cytosol)

54126. MNXR187780_c
   anthraniloyl-CoA + an [L-cysteine desulfurase] <-> S-anthraniloyl-L-cysteine residue + CoA  (cytosol)

54127. MNXR187812_c
   disulfanidyl group + an [L-cysteine desulfurase] <-> C15812 + Thiols  (cytosol)

54128. MNXR177613_c
   Sugar + Thiols <-> Thioglucosides + H2O  (cytosol)

54129. MNXR163626_c
   [Protein]-dehydroalanine + pyridinium-3-carboxylate-5-thiocarboxylate mononucleotide <-> [Protein]-S-[5-carboxy-1-(5-O-phosphono-beta-D-ribofuranosyl)pyridin-1-ium-3-carbonyl]-L-cysteine  (cytosol)

54130. MNXR170359_c
   [LarE protein]-S-[5-carboxy-1-(5-O-phosphono-beta-D-ribofuranosyl)pyridinium-3-carbonyl]-L-cysteine <-> [LarE protein]-dehydroalanine + pyridinium-3-carboxylate-5-thiocarboxylate mononucleotide  (cytosol)

54131. MNXR170362_c
   [LarE protein]-S-[1-(5-O-phosphono-beta-D-ribofuranosyl)-5-(sulfanylcarbonyl)pyridinium-3-carbonyl]-L-cysteine <-> [LarE protein]-dehydroalanine + pyridinium-3,5-bisthiocarboxylate mononucleotide  (cytosol)

54132. MNXR170364_c
   [LarE protein]-L-cysteine + ATP + pyridinium-3,5-dicarboxylate mononucleotide <-> [LarE protein]-dehydroalanine + diphosphate + AMP + pyridinium-3-carboxylate-5-thiocarboxylate mononucleotide  (cytosol)